Pathway: Pentose and glucuronate interconversions - Streptococcus thermophilus S9
KEGG pathway sths00040
Organism: Streptococcus thermophilus S9 (Prokaryotes > Bacteria > Bacilli > Streptococcus)
Genes are placed on KEGG's reference pathway by orthology. The organism may not use every step.
Class: Metabolism > Carbohydrate metabolism

## Reactions
* D-Glucose 1-phosphate => UDP-glucose. UTP + D-Glucose 1-phosphate <=> Diphosphate + UDP-glucose (R00289, EC 2.7.7.9). Catalysed by UTP--glucose-1-phosphate uridylyltransferase: AVT04_05910.
* D-Ribulose 5-phosphate <=> D-Xylulose 5-phosphate (R01529, EC 5.1.3.1). Catalysed by ribulose-phosphate 3-epimerase: AVT04_06110.
